Pantothenate and CoA biosynthesis in Prevotella denticola F0289
Subsystem of 767031.3 (emmamglass/PATHGENN), a genome-scale metabolic model of Prevotella denticola F0289. It holds 10 reactions and 9 genes.
The model file names no subsystems; reactions are grouped by the subsystem or pathway that their identifiers have in BiGG, VMH, KEGG or MetaCyc, so a group may be only a fragment of its pathway.
The model names genes by KEGG entries, such as cni:Calni_0201. These are probably homologs, not this organism's own genes.

reaction | equation | compartment | EC | gene rule | PMID
rxn37906_c: (R)-Pantoate:NADP+ 2-oxidoreductase | Pantoate + NADP <-> 2-Dehydropantoate + NADPH + H+ | cytosol | 1.1.1.169 | cni:Calni_0201 or hyp:A0257_21400 | -
rxn30578_c: 3-CH3-2-OXOBUTANOATE-OH-CH3-XFER-RXN | H2O + 3-Methyl-2-oxobutanoate + 5-10-Methylenetetrahydrofolate <-> Tetrahydrofolate + 2-Dehydropantoate | cytosol | 2.1.2.11 | pdn:HMPREF9137_2376 | -
rxn06023_c: CoA:apo-[acyl-carrier-protein] pantetheinephosphotransferase | apo-ACP + CoA <-> Adenosine 3-5-bisphosphate + ACP | cytosol | 2.7.8.-, 2.7.8.7 | pdn:HMPREF9137_1418 | -
rxn02128_c: ATP:pantothenate 4'-phosphotransferase | Pantetheine + ATP <-> Phosphopantetheine + ADP + H+ | cytosol | 2.7.1.33, 2.7.1.34 | pdn:HMPREF9137_0196 | -
rxn32643_c: Pantetheine-Phosphate Adenylyltransferase | ATP + Phosphopantetheine -> PPi + Dephospho-CoA | cytosol | 2.7.7.3 | pdn:HMPREF9137_0633 | -
rxn33067_c: Dephospho-Coa Kinase | Dephospho-CoA + ATP -> ADP + CoA + H+ | cytosol | 2.7.1.24 | pdt:Prede_1602 or pdn:HMPREF9137_1682 | -
rxn12510_c: ATP:pantothenate 4'-phosphotransferase | ATP + PAN <-> ADP + H+ + 4-phosphopantothenate | cytosol | 2.7.1.33 | pdn:HMPREF9137_0196 | -
rxn09177_c: (R)-4'-Phosphopantothenate:L-Cysteine Ligase | 4-phosphopantothenate + CTP + L-Cysteine -> PPi + CMP + 2 H+ + (R)-4'-Phosphopantothenoyl-L-cysteine | cytosol | 6.3.2.5 | pdn:HMPREF9137_1269 | -
rxn02341_c: N-[(R)-4'-Phosphopantothenoyl]-L-cysteine carboxy-lyase | (R)-4'-Phosphopantothenoyl-L-cysteine + H+ -> Phosphopantetheine + CO2 | cytosol | 4.1.1.36 | pdn:HMPREF9137_1269 | -
rxn03047_c: ATP:pantothenate 4'-phosphotransferase | N-Pantothenoylcysteine + ATP <-> ADP + H+ + (R)-4'-Phosphopantothenoyl-L-cysteine | cytosol | 2.7.1.33 | pdn:HMPREF9137_0196 | -